One subsystem of bin.57 (ParkinsonLab/Chicken_microbiome), a genome-scale metabolic model of an organism or community that the file does not name: 3 reactions and 1 gene.

1. L-serine ammonia-lyase, EC 4.3.1.17, 4.2.1.13
   L-Serine → Pyruvate + NH3  (cytosol)
   Genes: k141_596734_13212_14372

2. L-Serine hydro-lyase (deaminating), EC 4.3.1.17, 4.2.1.13
   L-Serine ⇌ H2O + Dehydroalanine  (cytosol)
   Genes: k141_596734_13212_14372

3. 2-Aminoacrylate aminohydrolase, EC 4.3.1.17, 4.2.1.13
   H2O + Dehydroalanine → Pyruvate + NH3  (cytosol)
   Genes: k141_596734_13212_14372

Subsystem: L-serine degradation